One subsystem of GCA_010669225.1 (dienerlab/2026_strain_course), a genome-scale metabolic model of an organism or community that the file does not name: 28 reactions and 9 genes.

1. (S)-malate:NAD+ oxidoreductase, EC 1.1.1.37
   NAD + L-Malate <-> H+ + NADH + Oxaloacetate  (cytosol)
   Genes: CP048627_1_452

2. acetyl-CoA:oxaloacetate C-acetyltransferase (thioester-hydrolysing), EC 2.3.3.3, 2.3.3.16, 2.3.3.1
   H2O + Acetyl-CoA + Oxaloacetate -> H+ + CoA + Citrate  (cytosol)

3. citrate hydroxymutase, EC 4.2.1.3
   Citrate <-> Isocitrate  (cytosol)
   Genes: CP048627_1_129

4. Isocitrate:NADP+ oxidoreductase (decarboxylating), EC 1.1.1.42
   NADP + Isocitrate -> CO2 + 2-Oxoglutarate + NADPH  (cytosol)
   Genes: CP048627_1_127

5. 2-oxoglutarate synthase, EC 1.2.7.3
   H+ + CO2 + Succinyl-CoA + 2 Reducedferredoxin <-> CoA + 2-Oxoglutarate + 2 Oxidizedferredoxin  (cytosol)
   Genes: CP048627_1_2423 and CP048627_1_2424

6. Isocitrate:NADP+ oxidoreductase (decarboxylating), EC 1.1.1.42
   NADP + Isocitrate <-> H+ + NADPH + Oxalosuccinate  (cytosol)
   Genes: CP048627_1_127

7. oxalosuccinate carboxy-lyase (2-oxoglutarate-forming), EC 1.1.1.42
   H+ + Oxalosuccinate -> CO2 + 2-Oxoglutarate  (cytosol)
   Genes: CP048627_1_127

8. Isocitrate:NADP+ oxidoreductase, EC 1.1.1.42
   NADP + D-threo-Isocitric acid <-> H+ + NADPH + Oxalosuccinate  (cytosol)
   Genes: CP048627_1_127

9. Isocitrate:NADP+ oxidoreductase, EC 1.1.1.42
   NADP + D-erythro-Isocitric acid <-> H+ + NADPH + Oxalosuccinate  (cytosol)
   Genes: CP048627_1_127

10. isocitrate hydro-lyase (cis-aconitate-forming), EC 4.2.1.3
   Isocitrate <-> H2O + cis-Aconitate  (cytosol)
   Genes: CP048627_1_129

11. citrate hydro-lyase (cis-aconitate-forming), EC 4.2.1.3
   Citrate <-> H2O + cis-Aconitate  (cytosol)
   Genes: CP048627_1_129

12. isocitrate hydro-lyase (cis-aconitate-forming), EC 4.2.1.3
   D-threo-Isocitric acid <-> H2O + cis-Aconitate  (cytosol)
   Genes: CP048627_1_129

13. isocitrate hydro-lyase (cis-aconitate-forming), EC 4.2.1.3
   D-erythro-Isocitric acid <-> H2O + cis-Aconitate  (cytosol)
   Genes: CP048627_1_129

14. citrate hydroxymutase, EC 4.2.1.3
   Citrate <-> D-threo-Isocitric acid  (cytosol)
   Genes: CP048627_1_129

15. Isocitrate:NADP+ oxidoreductase (decarboxylating), EC 1.1.1.42
   NADP + D-threo-Isocitric acid -> CO2 + 2-Oxoglutarate + NADPH  (cytosol)
   Genes: CP048627_1_127

16. citrate hydroxymutase, EC 4.2.1.3
   Citrate <-> D-erythro-Isocitric acid  (cytosol)
   Genes: CP048627_1_129

17. Isocitrate:NADP+ oxidoreductase (decarboxylating), EC 1.1.1.42
   NADP + D-erythro-Isocitric acid -> CO2 + 2-Oxoglutarate + NADPH  (cytosol)
   Genes: CP048627_1_127

18. (S)-malate hydro-lyase (fumarate-forming), EC 4.2.1.2
   L-Malate <-> H2O + Fumarate  (cytosol)
   Genes: CP048627_1_2128

19. fumarate reductase, EC 1.3.5.1
   Fumarate + Menaquinol 8 -> Succinate + Menaquinone 8  (cytosol)
   Genes: CP048627_1_1816

20. Succinate:CoA ligase (ADP-forming), EC 6.2.1.5
   ATP + CoA + Succinate <-> Phosphate + ADP + Succinyl-CoA  (cytosol)
   Genes: CP048627_1_2087 and CP048627_1_2088

21. fumarate reductase complex (i.e. FRD, involved in anaerobic respiration, repressed in aerobic respiration), EC 1.3.5.1
   Succinate + Ubiquinone-8 -> Fumarate + Ubiquinol-8  (cytosol)
   Genes: CP048627_1_1816

22. fumarate reductase, EC 1.3.5.1
   Fumarate + 2-Demethylmenaquinol 8 -> Succinate + 2-Demethylmenaquinone 8  (cytosol)
   Genes: CP048627_1_1816

23. Succinic dehydrogenase, EC 1.3.5.1
   Succinate + Ubiquinone-6 -> Fumarate + Ubiquinol-6  (cytosol)
   Genes: CP048627_1_1816

24. fumarate reductase, EC 1.3.5.1
   Fumarate + Menaquinol6 -> Succinate + Menaquinone6  (cytosol)
   Genes: CP048627_1_1816

25. succinate dehydrogenase (menaquinol 7:0 proton), EC 1.3.5.1
   Fumarate [cytosol] + mql7 [extracellular space] <-> Succinate [cytosol] + Menaquinone 7 [extracellular space]
   Genes: CP048627_1_1816

26. succinate dehydrogenase (methylmenaquinol 7: 0proton), EC 1.3.5.1
   Fumarate [cytosol] + methymenaquinol 7 [extracellular space] -> Succinate [cytosol] + methylmenaquinone 7 [extracellular space]
   Genes: CP048627_1_1816

27. Itaconate:CoA ligase (ADP-forming), EC 6.2.1.5
   H+ + ATP + CoA + Itaconate <-> Phosphate + ADP + Itaconyl-CoA  (cytosol)
   Genes: CP048627_1_2087 and CP048627_1_2088

28. 3-(3,5-Diiodo-4-hydroxyphenyl)lactate:NAD+ oxidoreductase, EC 1.1.1.37
   NAD + 3-(3,5-Diiodo-4-hydroxyphenyl)lactate <-> H+ + NADH + 3,5-Diiodo-4-hydroxyphenylpyruvate  (cytosol)
   Genes: CP048627_1_452

Genes: CP048627_1_127, CP048627_1_452, CP048627_1_2087, CP048627_1_2088, CP048627_1_2128, CP048627_1_129, CP048627_1_1816, CP048627_1_2423, CP048627_1_2424

Subsystem: TCA cycle V (2-oxoglutarate synthase)